Ether lipid metabolism in Homo sapiens
Subsystem of MALME_3M (SysBioChalmers/EnzymeConstrained_humanModels), a genome-scale metabolic model of Homo sapiens. It holds 9 reactions and 25 genes.

- 2 H+ + 2 NADPH + palmitoyl-CoA → CoA + hexadecanol + 2 NADP+ in the peroxisome. HMR_0703 (EC 1.2.1.2), encoded by FAR1. PMID 15220348.
- 2-acyl-1-alkyl-sn-glycero-3-phosphate + H2O → 1-alkyl-2-acylglycerol + Pi in the cytosol. HMR_7598 (EC 3.1.3.4), encoded by PLPP1 or LPIN2 or PLPPR2 or LPIN3 or LPIN1 or PLPP2 or PLPP5 or PLPP3 or PLPP4.
- 1-alkyl-2-acylglycerol + CDP-choline → 1-radyl-2-acyl-sn-glycero-3-phosphocholine + CMP in the cytosol. HMR_7600 (EC 2.7.8.2), encoded by CHPT1 or CEPT1.
- 1-radyl-2-acyl-sn-glycero-3-phosphocholine + H2O → 1-organyl-2-lyso-sn-glycero-3-phosphocholine + fatty acid-LD-TG2 pool in the cytosol. HMR_7615 (EC 3.1.1.4), encoded by PLA2G4C or PLA2G4A or PLA2G12A or PLB1 or JMJD7-PLA2G4B or PLAAT3 or PLA2G6 or PLA2G4B.
- 1-organyl-2-lyso-sn-glycero-3-phosphocholine + acyl-CoA-LD-TG2 pool → 1-radyl-2-acyl-sn-glycero-3-phosphocholine + CoA in the cytosol. HMR_7614 (EC 2.3.1.23), encoded by LPCAT2 or LPCAT3 or LPCAT1 or LPCAT4.
- 1-alkenyl-2-acylglycerol + CDP-ethanolamine ⇌ CMP + O-1-alk-1-enyl-2-acyl-sn-glycero-3-phosphoethanolamine in the cytosol. HMR_7604 (EC 2.7.8.1), encoded by CEPT1 or SELENOI.
- H2O + O-1-alk-1-enyl-2-acyl-sn-glycero-3-phosphoethanolamine → 1-(1-alkenyl)-sn-glycero-3-phosphoethanolamine + fatty acid-LD-TG2 pool in the cytosol. HMR_7603 (EC 3.1.1.4), encoded by PLA2G4C or PLA2G4A or PLA2G12A or PLB1 or JMJD7-PLA2G4B or PLAAT3 or PLA2G6 or PLA2G4B.
- 1-(1-alkenyl)-sn-glycero-3-phosphoethanolamine + acyl-CoA-LD-TG2 pool → CoA + O-1-alk-1-enyl-2-acyl-sn-glycero-3-phosphoethanolamine in the cytosol. HMR_7602 (EC 2.3.1.23), encoded by LPCAT2 or LPCAT3 or LPCAT1 or LPCAT4.
- 1-alkyl-2-acetyl-sn-glycerol + CDP-choline ⇌ 2-acetyl-1-alkyl-sn-glycero-3-phosphocholine + CMP in the cytosol. HMR_7610 (EC 2.7.8.2), encoded by CHPT1 or CEPT1.